Ascorbate and aldarate metabolism in Enterococcus faecalis TX0411
Subsystem of AGORA2 Enterococcus faecalis TX0411, a genome-scale metabolic model of Enterococcus faecalis TX0411, version 2.01. It holds 5 reactions and 7 genes.

1. L-ascorbate 6-phosphate lactonase (ASCBPL), EC 3.1.1.-
   L-ascorbate-6-phosphate + H2O => 3-keto-L-gulonate-6-phosphate + H+  (cytosol)
   Genes: HMPREF9509_RS10660

2. galactarate dehydratase (GALCTD), EC 4.2.1.42
   D-Galactarate => 5-Dehydro-4-deoxy-D-glucarate + H2O  (cytosol)
   Genes: HMPREF9509_RS17505 or WP_002359895.1 or HMPREF9509_RS16925 or WP_002378507.1

3. glucarate dehydratase (GLCRD), EC 4.2.1.40
   D-glucarate(2-) => 5-Dehydro-4-deoxy-D-glucarate + H2O  (cytosol)
   Genes: WP_002388281.1

4. D-glucarate hydro-lyase (GLCRHL), EC 4.2.1.40
   D-glucarate(2-) => 2-Dehydro-3-deoxy-D-glucarate + H2O  (cytosol)
   Genes: WP_002388281.1

5. L-Gulono-1,4-lactone lactonohydrolase (LGCN14LACH)
   L-gulono-1,4-lactone + H2O <=> L-gulonate + H+  (cytosol)
   Genes: WP_002359364.1